Gut microbiome atlas model msp_0410, a genome-scale metabolic model of Clostridiales bacterium CIM:MAG 131 (metagenomic species pangenome msp_0410): subsystems with one or two reactions
The model file names no subsystems; reactions are grouped by the subsystem or pathway that their identifiers have in BiGG, VMH, KEGG or MetaCyc, so a group may be only a fragment of its pathway.

- H2O + PPi -> 2 Phosphate + 2 H+ in the cytosol. Pyrophosphate phosphohydrolase (EC 3.6.1.1), no gene assigned.
Subsystem: (aminomethyl)phosphonate degradation

- 2 O2- -> O2 + H2O2 in the cytosol. Superoxide:superoxide oxidoreductase (EC 1.15.1.1), no gene assigned.
Subsystem: superoxide radicals degradation

- H2O + Glucose-1-phosphate -> Phosphate + D-Glucose + H+ in the cytosol. D-Glucose-1-phosphate phosphohydrolase (EC 3.1.3.10), no gene assigned.
Subsystem: glucose and glucose-1-phosphate degradation

- L-Alanine <-> D-Alanine in the cytosol. L-Alanine racemase (EC 5.1.1.1), no gene assigned.
- ATP + 2 D-Alanine -> ADP + Phosphate + H+ + Ala-Ala in the cytosol. D-AlanineD-Alanine ligase (ADP-forming) (EC 6.3.2.4), no gene assigned.
Subsystem: D-Alanine metabolism

- HMG-CoA <-> Acetyl-CoA + Acetoacetate in the cytosol. (S)-3-Hydroxy-3-methylglutaryl-CoA acetoacetate-lyase (EC 4.1.3.4), no gene assigned.
- Succinyl-CoA + Acetoacetate <-> Succinate + Acetoacetyl-CoA in the cytosol. Succinyl-CoA:3-oxo-acid CoA-transferase (EC 2.8.3.5), no gene assigned.
Subsystem: Synthesis and degradation of ketone bodies

- MTTL + O-Acetyl-L-homoserine -> Acetate + L-Methionine + H+ in the cytosol. O-Acetyl-L-homoserine acetate-lyase (adding methanethiol) (EC 2.5.1.49, 4.2.99.10), no gene assigned.
Subsystem: S-methyl-5-thio-alpha-D-ribose 1-phosphate degradation II

- D-Glucose + D-Fructose -> Gluconolactone + Sorbitol in the cytosol. D-Glucose:D-fructose oxidoreductase (EC 1.1.99.28), no gene assigned.
Subsystem: sorbitol biosynthesis II

- H2O + Choline sulfate -> Sulfate + H+ + Choline in the cytosol. Choline sulfate sulfohydrolase (EC 3.1.6.6), no gene assigned.
Subsystem: choline-O-sulfate degradation

- D-fructose-6-phosphate + Glyceraldehyde3-phosphate <-> D-Xylulose5-phosphate + D-Erythrose4-phosphate in the cytosol. D-Fructose 6-phosphate:D-glyceraldehyde-3-phosphate glycolaldehyde (EC 2.2.1.1), no gene assigned.
- Sedoheptulose 1,7-bisphosphate <-> Glycerone-phosphate + D-Erythrose4-phosphate in the cytosol. Sedoheptulose 1,7-bisphosphate D-glyceraldehyde-3-phosphate-lyase (EC 4.1.2.13), no gene assigned.
Subsystem: Carbon fixation in photosynthetic organisms

- CoA + 3-Oxohexanoyl-CoA -> Acetyl-CoA + Butyryl-CoA in the cytosol. Acetyl-CoA:acetyl-CoA C-acetyltransferase (EC 2.3.1.9, 2.3.1.16), no gene assigned.
- NADPH + H+ + 3-Oxoacyl-CoA -> NADP + (R)-3-Hydroxyacyl-CoA in the cytosol. (3R)-3-Hydroxyacyl-CoA:NADP+ oxidoreductase (EC 1.1.1.36), no gene assigned.
Subsystem: Fatty acid elongation

- UDP-galactose + Undecaprenylphosphate <-> UMP + alpha-D-Galactosyl-diphosphoundecaprenol in the cytosol. UDP galactose:undecaprenyl-phosphate galactose phosphotransferase (EC 2.7.8.6), no gene assigned.
Subsystem: succinoglycan biosynthesis

- D-Arabinose <-> D-Ribulose in the cytosol. D-Arabinose ketol-isomerase (EC 5.3.1.3), no gene assigned.
Subsystem: D-arabinose degradation II

- NADH + H+ + 5-Dehydrogluconate -> NAD + GLCN in the cytosol. D-Gluconate:NAD+ 5-oxidoreductase (EC 1.1.1.69), no gene assigned.
- NADPH + H+ + 5-Dehydrogluconate -> NADP + GLCN in the cytosol. D-Gluconate:NADP+ 5-oxidoreductase (EC 1.1.1.69), no gene assigned.
Subsystem: L-idonate degradation

- NAD + Phenylcarbinol <-> NADH + H+ + Benzaldehyde in the cytosol. Benzyl alcohol:NAD+ oxidoreductase (EC 1.1.1.90), no gene assigned.
Subsystem: Toluene degradation

- ATP + Sedoheptulose7-phosphate -> ADP + Sedoheptulose 1,7-bisphosphate in the cytosol. ATP:Sedoheptulose 7-phosphate 1-phosphotransferase (EC 2.7.1.11), no gene assigned.
Subsystem: sedoheptulose bisphosphate bypass

- NADH + H+ + Retinal -> NAD + Retinol in the cytosol. Retinol:NAD+ oxidoreductase (EC 1.1.1.105, 1.1.1.1), no gene assigned.
Subsystem: Retinol metabolism

- Pyruvate + L-Aspartate4-semialdehyde -> 2 H2O + H+ + Dihydrodipicolinate in the cytosol. L-Aspartate-4-semialdehyde hydro-lyase (adding pyruvate and (EC 4.2.1.52), no gene assigned.
Subsystem: L-lysine biosynthesis I

- Succinyl-CoA + Itaconate <-> Succinate + Itaconyl-CoA in the cytosol. Succinyl-CoA:citramalate CoA-transferase (EC 2.8.3.7), no gene assigned.
Subsystem: C5-Branched dibasic acid metabolism

- H2O + (R)-Amygdalin -> D-Glucose + (R)-Prunasin in the cytosol. amygdalin beta-glucosidase (EC 3.2.1.117), no gene assigned.
- H2O + (R)-Prunasin -> D-Glucose + Mandelonitrile in the cytosol. (R)-Prunasin beta-D-glucohydrolase (EC 3.2.1.118), no gene assigned.
Subsystem: Cyanoamino acid metabolism

- 2-Oxoglutarate + dTDP-4-amino-4,6-dideoxy-D-glucose -> L-Glutamate + dTDP-4-oxo-6-deoxy-D-glucose in the cytosol. dTDP-4-amino-4,6-dideoxy-D-glucose:2-oxoglutarate aminotransferase (EC 2.6.1.33), no gene assigned.
- NADPH + H+ + dTDP-3,4-dioxo-2,6-dideoxy-D-glucose <-> NADP + dTDP-4-oxo-2,6-dideoxy-D-glucose in the cytosol. dTDP-4-oxo-2,6-dideoxy-D-glucose:NADP+ 3-oxidoreductase (EC 1.1.1.-), no gene assigned.
Subsystem: Polyketide sugar unit biosynthesis

- 2 H2O + NAD + Glucurone -> NADH + 3 H+ + D-Glucarate in the cytosol. D-Glucuronolactone:NAD+ oxidoreductase (EC 1.2.1.3), no gene assigned.
- H2O + L-Galactose 1-phosphate -> Phosphate + H+ + L-Galactose in the cytosol. rxn07489 (EC 3.1.3.-), no gene assigned.
Subsystem: Ascorbate and aldarate metabolism

- NADH + H+ + D-Lactaldehyde -> NAD + (R)-1,2-Propanediol in the cytosol. (R)-Propane-1,2-diol:NAD+ oxidoreductase (EC 1.1.1.77), no gene assigned.
Subsystem: methylglyoxal degradation VI

- O-Acetyl-L-serine + Selenide <-> Acetate + H+ + Selenocysteine in the cytosol. O3-Acetyl-L-serine acetate-lyase (adding hydrogen sulfide) (EC 2.5.1.47), no gene assigned.
Subsystem: superpathway of seleno-compound metabolism

- H2O + NADP + 2,4-Diaminopentanoate <-> NADPH + NH3 + H+ + 2-Amino-4-oxopentanoate in the cytosol. D-threo-2,4-diaminopentanoate:NADP+ oxidoreductase(phosphorylating) (EC 1.2.1.12, 1.4.1.12), no gene assigned.
Subsystem: D-Arginine and D-ornithine metabolism

- S-Adenosyl-L-methionine + Zymosterol -> S-Adenosyl-homocysteine + H+ + Fecosterol in the cytosol. S-Adenosyl-L-methionine:zymosterol C-methyltransferase (EC 2.1.1.41), no gene assigned.
- S-Adenosyl-L-methionine + Cycloartenol -> S-Adenosyl-homocysteine + H+ + 24-Methylenecycloartanol in the cytosol. rxn07312 (EC 2.1.1.41), no gene assigned.
Subsystem: Steroid biosynthesis

- 2-Oxoglutarate + dTDP-4-amino-4,6-dideoxy-D-galactose -> L-Glutamate + dTDP-4-oxo-6-deoxy-D-glucose in the cytosol. dTDP-4-amino-4,6-dideoxy-D-galactose:2-oxoglutarate aminotransferase (EC 2.6.1.59, 2.6.1.33), no gene assigned.
Subsystem: enterobacterial common antigen biosynthesis

- H2O + 3-Ketolactose -> beta-D-Glucose + 3-Keto-beta-D-galactose in the cytosol. 3-Ketolactose galactohydrolase (EC 3.2.1.23), no gene assigned.
Subsystem: lactose degradation II

- H2O + beta-D-Glucosyl-2-coumarinate -> D-Glucose + 2-Coumarinate in the cytosol. beta-D-Glucosyl-2-coumarinate glucohydrolase (EC 3.2.1.21), no gene assigned.
Subsystem: Phenylpropanoid biosynthesis

- NAD + Galactitol 1-phosphate <-> NADH + H+ + L-Tagatose 6-phosphate in the cytosol. galactitol-1-phosphate:NAD+ oxidoreductase (EC 1.1.1.251), no gene assigned.
Subsystem: galactitol degradation

- NADPH + H+ + 6-Oxohexanoate -> NADP + 6-Hydroxyhexanoate in the cytosol. 6-Hydroxyhexanoate:NADP+ oxidoreductase (EC 1.1.1.2), no gene assigned.
Subsystem: Caprolactam degradation

- NADPH + H+ + Chinone -> NADP + Quinol in the cytosol. NADPH:p-benzoquinone oxidoreductase (EC 1.6.5.6, 1.6.5.2), no gene assigned.
Subsystem: Aminobenzoate degradation

- H2O + Chloroacetic acid <-> H+ + Cl- + Glycolate in the cytosol. Chloroacetic acid halidohydrolase (EC 3.8.1.2, 3.8.1.3), no gene assigned.
Subsystem: Chlorocyclohexane and chlorobenzene degradation

- NADPH + H+ + Acetoacetyl-CoA -> NADP + 3-Hydroxybutanoyl-CoA in the cytosol. (S)-3-Hydroxybutanoyl-CoA:NADP+ oxidoreductase (EC 1.1.1.157), no gene assigned.
Subsystem: acetyl-CoA fermentation to butanoate II

- NADH + FMN + H+ -> NAD + FMNH2 in the cytosol. FMNH2:NAD+ oxidoreductase (EC 1.5.1.29), no gene assigned.
- NADPH + FMN + H+ -> NADP + FMNH2 in the cytosol. FMNH2:NADP+ oxidoreductase (EC 1.5.1.29), no gene assigned.
Subsystem: Butirosin and neomycin biosynthesis

- H2O + NAD + Perillaldehyde -> NADH + 2 H+ + Perillic acid in the cytosol. Aldehyde:NAD+ oxidoreductase (EC 1.2.1.3), no gene assigned.
Subsystem: Limonene and pinene degradation

- NADPH + H+ + 2'-Hydroformononetin <-> NADP + Vestitone in the cytosol. vestitone:NADP+ oxidoreductase (EC 1.3.1.45), no gene assigned.
Subsystem: Isoflavonoid biosynthesis

- ribose-5-phosphate + Aminofructose 6-phosphate -> Sedoheptulose7-phosphate + Iminoerythrose 4-phosphate in the cytosol. sedoheptulose-7-phosphate:D-glyceraldehyde-3-phosphate (EC 2.2.1.1), no gene assigned.
- NADH + H+ + UDP-3-ketoglucose -> NAD + UDP-glucose in the cytosol. rxn04447, no gene assigned.
Subsystem: Biosynthesis of ansamycins

- H2O + Cocaine -> H+ + Benzoate + Methyl ecgonine in the cytosol. carboxylesterase (EC 3.1.1.1), no gene assigned.
Subsystem: Tropane, piperidine and pyridine alkaloid biosynthesis

- NADH + H+ + 1-Naphthaldehyde -> NAD + 1-Naphthalenemethanol in the cytosol. alcohol:NAD+ oxidoreductase (EC 1.1.1.1), no gene assigned.
- NADH + H+ + 2-Naphthaldehyde -> NAD + (2-Naphthyl)methanol in the cytosol. alcohol:NAD+ oxidoreductase (EC 1.1.1.1), no gene assigned.
Subsystem: Naphthalene degradation

- NADP + 1,2-Dihydronaphthalene-1,2-diol -> NADPH + H+ + 1,2-Naphthalenediol in the cytosol. 1,2-Dihydronaphthalene-1,2-diol dehydrogenase (EC 1.3.1.20), no gene assigned.
- NADH + H+ + Chloral hydrate -> H2O + NAD + Trichloroethanol in the cytosol. Trichloroethanol:NAD+ oxidoreductase (EC 1.1.1.1), no gene assigned.
Subsystem: Metabolism of xenobiotics by cytochrome P450

- NADP + S-(Hydroxymethyl)glutathione -> NADPH + H+ + S-Formylglutathione in the cytosol. S-(hydroxymethyl)glutathione:NADP+ oxidoreductase (EC 1.1.1.284), no gene assigned.
Subsystem: formaldehyde oxidation II (glutathione-dependent)

- S-Adenosyl-homocysteine + H+ + Precorrin 2 -> S-Adenosyl-L-methionine + Precorrin 1 in the cytosol. S-adenosyl-L-methionine:precorrin-1 C-methyltransferase (EC 2.1.1.107), no gene assigned.
- S-Adenosyl-homocysteine + H+ + Precorrin 1 -> S-Adenosyl-L-methionine + UroporphyrinogenIII in the cytosol. S-adenosyl-L-methionine:uroporphyrinogen-III C-methyltransferase (EC 2.1.1.107), no gene assigned.
Subsystem: adenosylcobalamin biosynthesis II (aerobic)

- S-Adenosyl-L-methionine + Sarcosine -> S-Adenosyl-homocysteine + H+ + Dimethylglycine in the cytosol. S-adenosyl-L-methionine:sarcosine N-methyltransferase (EC 2.1.1.156, 2.1.1.157), no gene assigned.
Subsystem: glycine betaine biosynthesis IV (from glycine)

- 4-Aminobutanal -> H2O + 1-Pyrroline in the cytosol. rxn05118 (EC 2.6.1.82), no gene assigned.
Subsystem: superpathway of L-arginine and L-ornithine degradation

- GDP-mannose + Dolichyl phosphate <-> GDP + Dolichyl phosphate D-mannose in the cytosol. GDPmannose:dolichyl-phosphate O-beta-D-mannosyltransferase (EC 2.4.1.83), no gene assigned.
Subsystem: N-Glycan biosynthesis

- S-Ribosylhomocysteine -> Homocysteine + 4-5-dihydroxy-2-3-pentanedione in the cytosol. S-(5-deoxy-D-ribos-5-yl)-L-homocysteine homocysteine-lyase (EC 4.4.1.21), no gene assigned.
Subsystem: S-adenosyl-L-methionine cycle I

- Acyl-CoA + 1-Alkyl-sn-glycero-3-phosphate -> CoA + 2-Acyl-1-alkyl-sn-glycero-3-phosphate in the cytosol. Acetyl-CoA:1-alkyl-sn-glycero-3-phosphate 2-O-acetyltransferase (EC 2.3.1.51), no gene assigned.
Subsystem: Ether lipid metabolism

- H2O + GM2 -> N-Acetyl-D-chondrosamine + GM3 in the cytosol. N-Acetyl-D-galactosaminyl-(N-acetylneuraminyl)-D-galactosyl-D- (EC 3.2.1.52), no gene assigned.
Subsystem: Glycosphingolipid biosynthesis - ganglio series

- 2 ATP + NH3 + H2CO3 -> 2 ADP + Phosphate + H+ + Carbamoylphosphate in the cytosol. rxn07456 (EC 6.3.5.5), no gene assigned.
Subsystem: UREA CYCLE

- H2O + Ala-Ala <-> 2 D-Alanine in the cytosol. D-Ala-D-Ala dipeptidase (EC 3.4.13.22, 3.4.17.14), no gene assigned.
Subsystem: vancomycin resistance I

- NADPH + H+ + 3-Oxostearoyl-CoA -> NADP + 3-Hydroxystearoyl-CoA in the cytosol. rxn07573 (EC 1.1.1.-), no gene assigned.
Subsystem: Biosynthesis of unsaturated fatty acids

- NADH + H+ + (2E)-Hexadecenoyl-[acp] -> NAD + Palmitoyl-ACP in the cytosol. enoyl-[acyl-carrier-protein] reductase (NADH) (n-C16:0) (EC 1.3.1.9), no gene assigned.
Subsystem: superpathway of fatty acid biosynthesis II (plant)

- NADPH + H+ + 2-Aceto-2-hydroxybutanoate -> NADP + 2,3-Dihydroxy-3-methylvalerate in the cytosol. ketol-acid reductoisomerase (2-Acetolactate) (EC 1.1.1.86), no gene assigned.
Subsystem: superpathway of branched chain amino acid biosynthesis

- Glycerol-3-phosphate + strcoa -> CoA + 1-octadecanoyl-sn-glycerol 3-phosphate in the cytosol. stearoyl-glycerol-3-phosphate O-acyltransferase (EC 2.3.1.15), no gene assigned.
Subsystem: superpathway of phospholipid biosynthesis I (bacteria)

- H2O + Luteolin 7-O-[beta-D-glucuronosyl-(1->2)-beta-D-glucuronide]-4'-O-beta-D- glucuronide -> Glucuronate + Luteolin 7-O-beta-D-diglucuronide in the cytosol. beta-D-glucuronoside glucuronosohydrolase (EC 3.2.1.31), no gene assigned.
Subsystem: Flavone and flavonol biosynthesis

- Acetyl-CoA + Demethylphosphinothricin <-> CoA + N-Adpt in the cytosol. acetyl-CoA:demethylphosphinothricin N-acetyltransferase (EC 2.3.1.-, 2.3.1.183), no gene assigned.
Subsystem: Phosphonate and phosphinate metabolism

- H2O + O2 + S-Sulfanylglutathione -> GSH + Sulfite in the cytosol. S-sulfanylglutathione:oxygen oxidoreductase (EC 1.13.11.18), no gene assigned.
Subsystem: sulfide oxidation III (persulfide dioxygenase)

- ADP [cytosol] + Phosphate [cytosol] + 4 H+ [extracellularC] -> H2O [cytosol] + ATP [cytosol] + 3 H+ [cytosol]. ATP synthase (four protons for one ATP) (periplasm) (EC 3.6.3.14, 7.1.2.2), no gene assigned.
Subsystem: ATP biosynthesis

- ADP + Phosphate + Isovaleryl-CoA -> ATP + CoA + Isovaleric acid in the cytosol. 4-Methyl-2-oxopentanoate:NAD+ oxidoreductase (EC 1.2.1.25), no gene assigned.
Subsystem: L-leucine degradation I